AGORA2 Clostridium acetobutylicum DSM 1731: Methane metabolism
Organism: Clostridium acetobutylicum DSM 1731
3 reactions and 3 genes.

1. D-arabino-3-Hexulose 6-phosphate formaldehyde-lyase, EC 4.1.2.43
   formaldehyde + D-ribulose 5-phosphate(2-) <=> D-arabino-6-Phospho-hex-3-ulose  (cytosol)
   Genes: SMB_RS02195

2. 6-phospho-3-hexuloisomerase, EC 5.3.1.27
   D-arabino-6-Phospho-hex-3-ulose <=> D-Fructose 6-phosphate  (cytosol)
   Genes: hxlB

3. S-(hydroxymethyl)glutathione:NADP+ oxidoreductase, EC 1.1.1.284
   S-(hydroxymethyl)glutathione(1-) + Nicotinamide adenine dinucleotide phosphate <=> S-formylglutathionate(1-) + proton + Nicotinamide adenine dinucleotide phosphate - reduced  (cytosol)
   Genes: SMB_RS17290

Genes: hxlB, SMB_RS02195, SMB_RS17290